Methane metabolism in an organism or community that the file does not name
Subsystem of model_aferrooxidans_tese (ruirnunes/MicrobialCommunity), a genome-scale metabolic model of an organism or community that the file does not name. It holds 15 reactions and 16 genes.

reaction | equation | compartment | EC | gene rule | PMID
R00658__cytop: 2-Phospho-D-glycerate <=> Phosphoenolpyruvate + H2O | 2-Phospho-D-glycerate ⇌ Phosphoenolpyruvate + H2O | cytoplasmic | 4.2.1.11 | Afer_1589 | -
R00345__cytop: H2O + CO2 + Phosphoenolpyruvate => Orthophosphate + Oxaloacetate | Phosphoenolpyruvate + CO2 + H2O → Orthophosphate + Oxaloacetate | cytoplasmic | 4.1.1.31 | Afer_0101 | -
R00342__cytop: NADH + Oxaloacetate + H+ <=> NAD+ + (S)-Malate | Oxaloacetate + NADH + H+ ⇌ (S)-Malate + NAD+ | cytoplasmic | 1.1.1.37 | Afer_1880 | -
R00235__cytop: ATP + Acetate + CoA => AMP + Diphosphate + Acetyl-CoA | Acetate + CoA + ATP → Diphosphate + AMP + Acetyl-CoA | cytoplasmic | 6.2.1.1 | Afer_1286 or Afer_1149 or Afer_1641 | -
R01388__cytop: D-Glycerate + NAD+ <=> Hydroxypyruvate + NADH + H+ | NAD+ + D-Glycerate ⇌ NADH + Hydroxypyruvate + H+ | cytoplasmic | 1.1.1.81, 1.1.1.29, 1.1.1.26 | - | -
R00134__cytop: Formate + NADP+ => CO2 + NADPH + H+ | NADP+ + Formate → NADPH + CO2 + H+ | cytoplasmic | 1.17.1.10 | Afer_0834 | -
R01518__cytop: 2-Phospho-D-glycerate <=> 3-Phospho-D-glycerate | 2-Phospho-D-glycerate ⇌ 3-Phospho-D-glycerate | cytoplasmic | 5.4.2.12, 5.4.2.11 | Afer_1959 | -
R01513__cytop: 3-Phospho-D-glycerate + NAD+ <=> 3-Phosphonooxypyruvate + NADH + H+ | NAD+ + 3-Phospho-D-glycerate ⇌ 3-Phosphonooxypyruvate + NADH + H+ | cytoplasmic | 1.1.1.95 | Afer_1530 | -
R04173__cytop: O-Phospho-L-serine + 2-Oxoglutarate <=> 3-Phosphonooxypyruvate + L-Glutamate | O-Phospho-L-serine + 2-Oxoglutarate ⇌ 3-Phosphonooxypyruvate + L-Glutamate | cytoplasmic | 2.6.1.52 | Afer_1532 | -
R01011__cytop: ATP + Glycerone => ADP + Glycerone phosphate | Glycerone + ATP → ADP + Glycerone phosphate | cytoplasmic | 2.7.1.29 | Afer_0877 | -
R01068__cytop: Glycerone phosphate + D-Glyceraldehyde 3-phosphate <=> D-Fructose 1,6-bisphosphate | D-Glyceraldehyde 3-phosphate + Glycerone phosphate ⇌ D-Fructose 1,6-bisphosphate | cytoplasmic | 4.1.2.13 | Afer_0177 | -
R00762__cytop: D-Fructose 1,6-bisphosphate + H2O => D-Fructose 6-phosphate + Orthophosphate | D-Fructose 1,6-bisphosphate + H2O → Orthophosphate + D-Fructose 6-phosphate | cytoplasmic | 3.1.3.11 | Afer_0166 or Afer_1792 | -
R00582__cytop: O-Phospho-L-serine + H2O => L-Serine + Orthophosphate | O-Phospho-L-serine + H2O → L-Serine + Orthophosphate | cytoplasmic | 3.1.3.3 | Afer_0894 | -
R09099__cytop: L-Serine + 5,6,7,8-Tetrahydromethanopterin <=> 5,10-Methylenetetrahydromethanopterin + Glycine + H2O | L-Serine + 5,6,7,8-Tetrahydromethanopterin ⇌ Glycine + 5,10-Methylenetetrahydromethanopterin + H2O | cytoplasmic | 2.1.2.1 | Afer_1805 | -
R00945__cytop: 5,10-Methylenetetrahydrofolate + Glycine + H2O <=> Tetrahydrofolate + L-Serine | 5,10-Methylenetetrahydrofolate + Glycine + H2O ⇌ L-Serine + Tetrahydrofolate | cytoplasmic | 2.1.2.1 | Afer_1805 | -